One subsystem of Path2Models BMID000000142707, a genome-scale metabolic model of Clostridium thermocellum (strain DSM 1313 / LMG 6656 / LQ8): 4 reactions and 6 genes.
The model assigns no subsystems; reactions are grouped by the KEGG pathway of their KEGG reaction, so a group may be only a fragment of its pathway. Arrows are two-way because the pipeline did not curate directions.

- H2O + citraconate(2-) <=> D-erythro-3-methylmalate(2-) in the intracellular. R03898 (EC 4.2.1.35), encoded by Clo1313_2883 or Clo1313_2884. KEGG R03898.
- NADH(2-) + CO(2) + 2-oxobutanoate <=> D-erythro-3-methylmalate(2-) + NAD(+) in the intracellular. (2R,3S)-3-methylmalate:NAD+ oxidoreductase (EC 1.1.1.85, 1.1.1.n5), encoded by Clo1313_2882. KEGG R00994.
- H2O + citraconate(2-) <=> D-citramalate(2-) in the intracellular. (R)-2-Methylmalate hydro-lyase (EC 4.2.1.35), encoded by Clo1313_2883 or Clo1313_2884. KEGG R03896.
- H(+) + 2 pyruvate <=> CO(2) + 2-acetyllactate in the intracellular. pyruvate:pyruvate acetaldehydetransferase (decarboxylating) (EC 2.2.1.6, 4.1.3.18), encoded by Clo1313_0099 or Clo1313_0100 or Clo1313_0305. KEGG R00006, R00226.

Genes: Clo1313_2883, Clo1313_2884, Clo1313_2882, Clo1313_0099, Clo1313_0100, Clo1313_0305

Subsystem: C5-Branched dibasic acid metabolism